AGORA2 Helicobacter pylori CPY6261: genome-scale metabolic model of Helicobacter pylori CPY6261 (version 2.01)
AGORA2 reconstructs the metabolism of human-associated microbes: drafts from KBase/ModelSEED refined with the DEMETER pipeline (Heinken et al. 2023, PMID 36658342).

The model has 1292 reactions, 1334 metabolites and 617 genes. Metabolites by compartment: cytoplasm 1110, extracellular 112, periplasm 112.
Reactions are grouped by the subsystem they have in other AGORA2 strains.

Subsystems (reactions, genes):
- Transport, periplasmatic: 216, 0
- Glycerophospholipid metabolism: 142, 31
- Exchange/demand reaction: 126, 103
- Fatty acid synthesis: 99, 6
- Nucleotide interconversion: 52, 29
- Cell wall biosynthesis: 35, 26
- Lipopolysaccharide biosynthesis: 31, 20
- Folate metabolism: 25, 20
- Arginine and proline metabolism: 24, 32
- Glycolysis/gluconeogenesis: 21, 20
- Pentose phosphate pathway: 20, 15
- Ubiquinone and other terpenoid-quinone biosynthesis: 19, 8
- Peptide metabolism: 18, 2
- Xenobiotics metabolism: 18, 9
- Valine, leucine, and isoleucine metabolism: 15, 8
- Citric acid cycle: 15, 17
- NAD metabolism: 15, 14
- Glycine, serine, alanine, and threonine metabolism: 14, 14
- Terpenoid backbone biosynthesis: 14, 9
- Lysine metabolism: 13, 18
- Tryptophan metabolism: 13, 21
- Methionine and cysteine metabolism: 13, 12
- Flavonoid, isoflavonoid, and polyphenol metabolism: 13, 8
- Vitamin B6 metabolism: 12, 13
- CoA synthesis: 11, 10
- Purine synthesis: 11, 6
- Miscellaneous: 11, 18
- Vitamin B2 metabolism: 11, 10
- Purine catabolism: 10, 12
- Vitamin B12 metabolism: 10, 1
- Pyruvate metabolism: 10, 17
- Alanine and aspartate metabolism: 10, 10
- Phenylalanine metabolism: 10, 12
- Fatty acid oxidation: 9, 6
- Pyrimidine synthesis: 9, 12
- Fructose and mannose metabolism: 9, 11
- Glutamate metabolism: 9, 10
- Glutathione metabolism: 8, 5
- Propanoate metabolism: 8, 11
- Aminosugar metabolism: 8, 11
- Biotin metabolism: 8, 8
- Heme synthesis: 8, 8
- Pyrimidine catabolism: 7, 6
- Tyrosine metabolism: 6, 6
- Pentose and glucuronate interconversions: 6, 7
- Respiration: 6, 6
- Thiamine metabolism: 6, 9
- Sulfur metabolism: 5, 7
- Urea cycle: 5, 6
- Nucleotide sugar metabolism: 4, 2
- Phenylpropanoid biosynthesis: 4, 2
- Drug metabolism: 4, 1
- Galactose metabolism: 4, 8
- Cholesterol metabolism: 4, 3
- O-glycan degradation: 4, 1
- Vitamin A metabolism: 4, 3
- Unassigned: 4, 3
- Beta-alanine metabolism: 3, 4
- N-glycan degradation: 3, 3
- Bile acid metabolism: 3, 1
- Tetrahydrobiopterin metabolism: 3, 3
- Methane metabolism: 3, 2
- Inositol phosphate metabolism: 3, 4
- ROS detoxification: 3, 7
- Ascorbate and aldarate metabolism: 2, 3
- Zeatin biosynthesis: 2, 2
- Aminobenzoate degradation: 2, 2
- Nucleotide salvage pathway: 2, 3
- Atrazine degradation: 2, 2
- Oxidative phosphorylation: 2, 3
- Squalene and cholesterol synthesis: 2, 3
- tRNA Charging: 2, 3
- Glyoxylate and dicarboxylate metabolism: 2, 1
- Selenoamino acid metabolism: 2, 2
- Histidine metabolism: 2, 3
- Taurine and hypotaurine metabolism: 2, 4
- Histone phosphorylation: 2, 4
- Limonene and pinene degradation: 2, 2
- Benzoate degradation: 1, 1
- Butanoate metabolism: 1, 2
- Carbon fixation pathways in prokaryotes: 1, 2
- Plant polysaccharide degradation: 1, 1
- Steroid metabolism: 1, 1
- Transport, extracellular: 1, 0
- C5-branched dibasic acid metabolism: 1, 2
- Geraniol degradation: 1, 2
- Sphingolipid metabolism: 1, 2
- Naphthalene degradation: 1, 1
- Cyanoamino acid metabolism: 1, 2
- Starch and sucrose metabolism: 1, 1
- Isoquinoline alkaloid biosynthesis: 1, 1
- Others: 1, 2
- CoA catabolism: 1, 1
- Bile acid synthesis: 1, 1
- Reactions with no subsystem: 1, 0